One subsystem of 1408283.5 (emmamglass/PATHGENN), a genome-scale metabolic model of Clostridium botulinum CDC_1436: 3 reactions and 3 genes.
The model file names no subsystems; reactions are grouped by the subsystem or pathway that their identifiers have in BiGG, VMH, KEGG or MetaCyc, so a group may be only a fragment of its pathway.
Identifiers like cbi:CLJ_B3473 are KEGG genes, often of other species, which seem to stand in for this genome's matching genes.

- NADPH + H+ + Acetoacetyl-CoA <-> NADP + (S)-3-Hydroxybutyryl-CoA in the cytosol. (S)-3-Hydroxybutanoyl-CoA:NADP+ oxidoreductase (EC 1.1.1.157), encoded by cbi:CLJ_B3473.
- 4-Carboxymuconolactone + H+ -> 3-oxoadipate-enol-lactone + CO2 in the cytosol. 4-Carboxymuconolactone carboxy-lyase (EC 4.1.1.44), encoded by gsu:GSU1313.
- 3-oxoadipate-enol-lactone + H2O <-> 3-Oxoadipate + H+ in the cytosol. 4-Carboxymethylbut-3-en-4-olide enol-lactonohydrolase (EC 3.1.1.24), encoded by pso:PSYCG_04255.

Subsystem: Benzoate degradation